Styrene degradation - Burkholderia oklahomensis C6786
KEGG pathway boc00643
Organism: Burkholderia oklahomensis C6786 (Prokaryotes > Bacteria > Betaproteobacteria > Burkholderia)
Projected from a reference pathway through KEGG orthologs, so not all of it need apply to this organism.
Class: Metabolism > Xenobiotics biodegradation and metabolism

## Reactions
- Homogentisate => 4-Maleylacetoacetate. Homogentisate + Oxygen <=> 4-Maleylacetoacetate (R02519, EC 1.13.11.5). Catalysed by homogentisate 1,2-dioxygenase: hmgA (BG90_2327).
- 4-Maleylacetoacetate <=> 4-Fumarylacetoacetate (R03181, EC 5.2.1.2). Catalysed by maleylacetoacetate isomerase: maiA (BG90_1073).
- 4-Fumarylacetoacetate => Fumarate + Acetoacetate. Acetoacetate + Fumarate <=> 4-Fumarylacetoacetate + H2O (R01364, EC 3.7.1.2). Catalysed by fumarylacetoacetase: fahA (BG90_2328); fumarylacetoacetate (FAA) hydrolase: BG90_1200.
- Acrylamide => Acrylic acid. Acrylic acid + Ammonia <=> Acrylamide + H2O (R05551, EC 3.5.1.4). Catalysed by amidase: BG90_1726, pam (BG90_4007), BG90_424, BG90_4340, amiE (BG90_4762), BG90_5272, BG90_5511.
- Phenylacetaldehyde => Phenylacetic acid. Phenylacetaldehyde + NAD+ + H2O <=> Phenylacetic acid + NADH + H+ (R02536, EC 1.2.1.39). Catalysed by phenylacetaldehyde dehydrogenase: BG90_1526, BG90_4350, BG90_5554.
- 2-Phenylacetamide => Phenylacetic acid. 2-Phenylacetamide + H2O <=> Phenylacetic acid + Ammonia (R02540, EC 3.5.1.4). Catalysed by amidase: BG90_1726, pam, BG90_424, BG90_4340, amiE, BG90_5272, BG90_5511.
